Path2Models BMID000000140703: Selenocompound metabolism
Organism: Rhodopseudomonas palustris (strain HaA2)
10 reactions and 17 genes.
The model assigns no subsystems; reactions are grouped by the KEGG pathway of their KEGG reaction, so a group may be only a fragment of its pathway. Arrows are two-way because the pipeline did not curate directions.

1. Hydrogen selenide:NADP+ oxidoreductase (MNXR15372_i), EC 1.8.1.2, 1.8.1.9
   2 H(+) + 3 H2O + 3 NADP(+) + hydrogen selenide <-> 5 H(+) + selenous acid + 3 NADPH  (intracellular)
   Genes: RPB_1512 or RPB_3841 or RPB_4356

2. R09367 (MNXR61124_i)
   H(+) + selenous acid + 4 glutathione <-> glutathione disulfide(2-) + 3 H2O + selenodiglutathione(2-)  (intracellular)

3. L-selenocysteine selenide-lyase (L-alanine-forming) (MNXR57189_i), EC 4.4.1.16
   H(+) + L-alanine zwitterion + an oxidized electron acceptor + hydrogen selenide <-> AH2 + L-selenocysteine zwitterion  (intracellular)
   Genes: RPB_2990 or MetaCyc_GHF1_3031_MONOMER

4. ATP:selenate adenylyltransferase (MNXR55908_i), EC 2.7.7.4
   2 H(+) + selenic acid + ATP <-> 2 H(+) + diphosphate(3-) + adenosine 5'-phosphoselenate  (intracellular)
   Genes: RPB_1042 or RPB_1043 or MetaCyc_GHF1_1058_MONOMER

5. Selenomethionine:tRNAMet ligase (AMP-forming) (MNXR59708_i), EC 6.1.1.10
   diphosphate(3-) + AMP + Sem-tRNA(Met) <-> L-selenomethionine + ATP + tRNA(Met)  (intracellular)
   Genes: RPB_2681

6. Selenomethionine methanethiol-lyase (deaminating) (MNXR59707_i), EC 4.4.1.1, 4.4.1.11
   NH4(+) + 2-oxobutanoate + methylselenol <-> L-selenomethionine + H2O  (intracellular)
   Genes: RPB_0450

7. 5-methyltetrahydropteroyltri-L-glutamate:L-selenohomocysteine Se-methyltransferase (MNXR61122_i), EC 2.1.1.13, 2.1.1.14
   5 H(+) + L-selenomethionine + tetrahydropteroyltri-L-glutamate(4-) <-> 5 H(+) + selenohomocysteine + 5-methyltetrahydropteroyltri-L-glutamate(4-)  (intracellular)
   Genes: RPB_1584 or RPB_1764 or RPB_3210 or MetaCyc_GHF1_1604_MONOMER or MetaCyc_GHF1_3253_MONOMER

8. Selenocystathionine L-homocysteine-lyase (deaminating) (MNXR15847_i), EC 4.4.1.8
   2 H(+) + NH4(+) + pyruvate + selenohomocysteine <-> 2 H(+) + L-selenocystathionine + H2O  (intracellular)
   Genes: RPB_2913 or MetaCyc_GHF1_2951_MONOMER

9. Se-methyl-L-selenocysteine methaneselenol-lyase (deaminating; pyruvate-forming) (MNXR61123_i), EC 4.4.1.16
   H2O + Se-methyl-L-selenocysteine zwitterion <-> NH4(+) + pyruvate + methylselenol  (intracellular)
   Genes: RPB_2990

10. methaneselenol:NADP+ oxidoreductase (MNXR61128_i), EC 1.8.1.9
   2 H2O + 2 NADP(+) + methylselenol <-> 2 H(+) + Methylselenic acid + 2 NADPH  (intracellular)
   Genes: RPB_1512 or RPB_3841 or RPB_4356

Genes: RPB_1512, RPB_3841, RPB_4356, RPB_0450, RPB_2681, RPB_2990, MetaCyc_GHF1_3031_MONOMER, RPB_1042, RPB_1043, MetaCyc_GHF1_1058_MONOMER, RPB_2913, MetaCyc_GHF1_2951_MONOMER, RPB_1584, RPB_1764, RPB_3210, MetaCyc_GHF1_1604_MONOMER, MetaCyc_GHF1_3253_MONOMER